A KEGG organism pathway
Organism: Raja brachyura (blonde ray)
Derived from the reference map by orthology, which does not show that the pathway is active here.
Only part of this genome's gene assignments is listed here.

[Reaction sequence 1 (genes listed for only part of it)]
1. beta-D-Glucose 6-phosphate <=> D-Glucono-1,5-lactone 6-phosphate. Reaction R02736 or R10907.
2. D-Glucono-1,5-lactone 6-phosphate <=> 6-Phospho-D-gluconate. Reaction R02035.
3. 6-Phospho-D-gluconate <=> D-Ribulose 5-phosphate. 6-Phospho-D-gluconate + NADP+ <=> D-Ribulose 5-phosphate + CO2 + NADPH + H+ (R01528, EC 1.1.1.44). Catalysed by 6-phosphogluconate dehydrogenase: pgd (145382564). Alternatively: 6-Phospho-D-gluconate + NAD+ <=> D-Ribulose 5-phosphate + CO2 + NADH + H+ (R10221, EC 1.1.1.343). Catalysed by 6-phosphogluconate dehydrogenase: pgd.

[Further reactions]
  Acetyl-CoA <=> Malonyl-CoA. ATP + Acetyl-CoA + HCO3- <=> ADP + Orthophosphate + Malonyl-CoA (R00742, EC 6.4.1.2). Catalysed by acetyl-CoA carboxylase / biotin carboxylase 2: acacb (145381441).
  Propanoyl-CoA <=> (S)-Methylmalonyl-CoA. ATP + Propanoyl-CoA + HCO3- <=> ADP + Orthophosphate + (S)-Methylmalonyl-CoA (R01859, EC 6.4.1.3). Catalysed by propionyl-CoA carboxylase beta subunit: pccb (145374050).
  (R)-Methylmalonyl-CoA <=> Succinyl-CoA (R00833, EC 5.4.99.2). Catalysed by methylmalonyl-CoA mutase: mmut (145367594).
  Fumarate <=> (S)-Malate. (S)-Malate <=> Fumarate + H2O (R01082, EC 4.2.1.2). Catalysed by fumarate hydratase, class II: fh (145370085).
  Oxaloacetate <=> (S)-Malate. (S)-Malate + NAD+ <=> Oxaloacetate + NADH + H+ (R00342, EC 1.1.1.37). Catalysed by malate dehydrogenase: mdh2 (145380714).
  Isocitrate <=> cis-Aconitate. Isocitrate <=> cis-Aconitate + H2O (R01900, EC 4.2.1.3). Catalysed by aconitate hydratase: aco1 (145365808), aco2 (145386976).
  cis-Aconitate <=> Citrate. Citrate <=> cis-Aconitate + H2O (R01325, EC 4.2.1.3). Catalysed by aconitate hydratase: aco1, aco2.
  D-Glyceraldehyde 3-phosphate + Glycerone phosphate <=> D-Fructose 1,6-bisphosphate. D-Fructose 1,6-bisphosphate <=> Glycerone phosphate + D-Glyceraldehyde 3-phosphate (R01068, EC 4.1.2.13). Catalysed by fructose-bisphosphate aldolase, class I: LOC145380681 (145380681).
  D-Erythrose 4-phosphate + Glycerone phosphate <=> Sedoheptulose 1,7-bisphosphate. Sedoheptulose 1,7-bisphosphate <=> Glycerone phosphate + D-Erythrose 4-phosphate (R01829, EC 4.1.2.13). Catalysed by fructose-bisphosphate aldolase, class I: LOC145380681.
  Hydroxypyruvate <=> D-Glycerate. D-Glycerate + NAD+ <=> Hydroxypyruvate + NADH + H+ (R01388, EC 1.1.1.81). Catalysed by glyoxylate/hydroxypyruvate reductase: LOC145365719 (145365719).
  Acetate <=> Acetyl-CoA. ATP + Acetate + CoA <=> AMP + Diphosphate + Acetyl-CoA (R00235, EC 6.2.1.1). Catalysed by acetyl-CoA synthetase: acss2 (145378345).
  (2R)-3-Sulfolactate <=> 3-Sulfopyruvate. (2R)-3-Sulfolactate + NAD+ <=> 3-Sulfopyruvate + NADH + H+ (R07136, EC 1.1.1.37). Catalysed by malate dehydrogenase: mdh2.
  Glycolate <=> Glyoxylate. Glycolate + NADP+ <=> Glyoxylate + NADPH + H+ (R00465, EC 1.1.1.79). Catalysed by glyoxylate/hydroxypyruvate reductase: LOC145365719.
  Succinate <=> Succinyl-CoA. ITP + Succinate + CoA <=> IDP + Orthophosphate + Succinyl-CoA (R00727, EC 6.2.1.4). Catalysed by succinyl-CoA synthetase alpha subunit: suclg1 (145365499); succinyl-CoA synthetase beta subunit: LOC145372758 (145372758), LOC145373440 (145373440), suclg2 (145375402).
  Pyruvate <=> Phosphoenolpyruvate. ATP + Pyruvate <=> ADP + Phosphoenolpyruvate (R00200, EC 2.7.1.40). Catalysed by pyruvate kinase: LOC145385336 (145385336).
  Pyruvate <=> Acetyl-CoA. Pyruvate + CoA + NAD+ <=> Acetyl-CoA + CO2 + NADH + H+ (R00209, EC 1.2.1.104). Catalysed by pyruvate dehydrogenase E1 component subunit beta: pdhb (145375437); dihydrolipoyl dehydrogenase: dld (145377059).
  2-Oxoglutarate <=> Succinyl-CoA. 2-Oxoglutarate + CoA + NAD+ <=> Succinyl-CoA + CO2 + NADH + H+ (R08549, EC 1.2.1.105). Catalysed by dihydrolipoyl dehydrogenase: dld.
  Isocitrate <=> 2-Oxoglutarate. Isocitrate + NAD+ <=> 2-Oxoglutarate + CO2 + NADH + H+ (R00709, EC 1.1.1.41). Catalysed by isocitrate dehydrogenase (NAD+): idh3a (145385251).
  2-Phospho-D-glycerate <=> 3-Phospho-D-glycerate (R01518, EC 5.4.2.11). Catalysed by 2,3-bisphosphoglycerate-dependent phosphoglycerate mutase: pgam1b (145374593), LOC145384219 (145384219); bisphosphoglycerate/phosphoglycerate mutase: bpgm (145376979).
  5-Methyltetrahydrofolate <=> 5,10-Methylenetetrahydrofolate. 5-Methyltetrahydrofolate + NADP+ <=> 5,10-Methylenetetrahydrofolate + NADPH + H+ (R01224, EC 1.5.1.53). Catalysed by methylenetetrahydrofolate reductase (NADPH): mthfr (145382704).
  UDP-glucose <=> UDP-glucuronate. UDP-glucose + H2O + 2 NAD+ <=> UDP-glucuronate + 2 NADH + 2 H+ (R00286, EC 1.1.1.22). Catalysed by UDPglucose 6-dehydrogenase: ugdh (145369708), LOC145372222 (145372222).
  D-Fructose 1-phosphate <=> Glycerone phosphate. D-Fructose 1-phosphate <=> Glycerone phosphate + D-Glyceraldehyde (R02568, EC 4.1.2.13). Catalysed by fructose-bisphosphate aldolase, class I: LOC145380681.
  beta-D-Glucose <=> beta-D-Glucose 6-phosphate. ATP + beta-D-Glucose <=> ADP + beta-D-Glucose 6-phosphate (R01600, EC 2.7.1.1). Catalysed by hexokinase: hk1 (145374485), hk2 (145384017).
  alpha-D-Glucose <=> alpha-D-Glucose 6-phosphate. ATP + alpha-D-Glucose <=> ADP + alpha-D-Glucose 6-phosphate (R01786, EC 2.7.1.1). Catalysed by hexokinase: hk1, hk2.
  D-Glucose 1-phosphate <=> alpha-D-Glucose 6-phosphate (R00959, EC 5.4.2.2). Catalysed by phosphoglucomutase: pgm1 (145371408).

The pathway described above: Microbial metabolism in diverse environments - Raja brachyura (blonde ray)
KEGG pathway rbra01120
Class: Pathway map
